# Cornified envelope formation - Bacillus velezensis UCMB5113
KEGG pathway bamn04382
Organism: Bacillus velezensis UCMB5113 (Prokaryotes > Bacteria > Bacilli > Bacillus)
Projected from a reference pathway through KEGG orthologs, so not all of it need apply to this organism.
Class: Organismal Systems > Development and regeneration

Genes:
- BASU_1886: Glucan endo-1,6-beta-glucosidase [K01201; EC 3.2.1.45]
- hutH (BASU_3557): histidine ammonia-lyase (histidase) [K01745; EC 4.3.1.3]
